filtered-Reactions.tbl (DriesClose/Validation-PaRMMoSaHN): methylerythritol phosphate pathway II
Organism: an organism or community that the file does not name
11 reactions and 7 genes.

reaction | equation | compartment | EC | gene rule | PMID
rxn03907_c0: CTP: 2-C-Methyl-D-erythritol 4-phosphate cytidylyltransferase | CTP + 2-C-methyl-D-erythritol4-phosphate <-> PPi + 4--cytidine5-diphospho-2-C-methyl-D-erythritol | cytosol | 2.7.7.60 | HFBJIN_01505 | -
rxn03908_c0: ATP:4-(Cytidine 5'-diphospho)-2-C-methyl-D-erythritol 2-phosphotransferase | ATP + 4--cytidine5-diphospho-2-C-methyl-D-erythritol -> H+ + ADP + 2-phospho-4--cytidine5-diphospho-2-C-methyl-D-erythritol | cytosol | 2.7.1.148 | HFBJIN_02250 | -
rxn03910_c0: 2-Phospho-4-(cytidine 5'-diphospho)-2-C-methyl-D-erythritol CMP-lyase (cyclizing) | 2-phospho-4--cytidine5-diphospho-2-C-methyl-D-erythritol -> CMP + 2-C-methyl-D-erythritol2-4-cyclodiphosphate | cytosol | 4.6.1.12 | HFBJIN_01505 | -
rxn06991_c0: (E)-4-hydroxy-3-methylbut-2-en-1-yl-diphosphate:protein-disulfide | 2-C-methyl-D-erythritol2-4-cyclodiphosphate + Protein dithiol -> H2O + 1-Hydroxy-2-methyl-2-butenyl 4-diphosphate + Protein disulfide | cytosol | 1.17.7.1, 1.17.4.3 | HFBJIN_06730 | -
rxn04113_c0: isopentenyl-diphosphate:NAD(P)+ oxidoreductase | H+ + NADPH + 1-Hydroxy-2-methyl-2-butenyl 4-diphosphate -> H2O + NADP + Isopentenyldiphosphate | cytosol | 1.17.7.4, 1.17.1.2 | HFBJIN_02735 or HFBJIN_13280 | -
rxn04996_c0: dimethyallyl diphosphate:NADP+ oxidoreductase | H+ + NADPH + 1-Hydroxy-2-methyl-2-butenyl 4-diphosphate -> H2O + NADP + DMAPP | cytosol | 1.17.7.4, 1.17.1.2 | HFBJIN_02735 or HFBJIN_13280 | -
rxn08352_c0: 1-hydroxy-2-methyl-2-(E)-butenyl 4-diphosphate reductase (dmpp) | H2O + NAD + DMAPP -> H+ + NADH + 1-Hydroxy-2-methyl-2-butenyl 4-diphosphate | cytosol | 1.17.7.4, 1.17.1.2 | HFBJIN_02735 or HFBJIN_13280 | -
rxn08756_c0: isopentenyl-diphosphate:NAD+ oxidoreductase | H+ + NADH + 1-Hydroxy-2-methyl-2-butenyl 4-diphosphate -> H2O + NAD + Isopentenyldiphosphate | cytosol | 1.17.7.4, 1.17.1.2 | HFBJIN_02735 or HFBJIN_13280 | -
rxn26477_c0: (E)-4-hydroxy-3-methylbut-2-enyl-diphosphate synthase | 2 H+ + 2-C-methyl-D-erythritol2-4-cyclodiphosphate + 2 Reducedferredoxin -> H2O + 1-Hydroxy-2-methyl-2-butenyl 4-diphosphate + 2 Oxidizedferredoxin | cytosol | 1.17.7.3 | HFBJIN_06730 | -
rxn03909_c0: 1-Deoxy-D-xylulose-5-phosphate pyruvate-lyase (carboxylating) | H+ + Pyruvate + Glyceraldehyde3-phosphate -> CO2 + 1-deoxy-D-xylulose5-phosphate | cytosol | 2.2.1.7, 4.1.3.37 | HFBJIN_08795 | -
rxn03958_c0: 1-Deoxy-D-xylulose-5-phosphate isomeroreductase | NADP + 2-C-methyl-D-erythritol4-phosphate <-> H+ + NADPH + 1-deoxy-D-xylulose5-phosphate | cytosol | 1.1.1.267 | HFBJIN_06720 | -